A KEGG organism pathway
Organism: Cupriavidus sp. ISTL7 (Prokaryotes > Bacteria > Betaproteobacteria > Cupriavidus)
The steps and any description are KEGG's general ones. This genome's genes are matched to them by orthology.
Only part of this genome's gene assignments is listed here.

Reactions
* Selenate => Adenylyl selenate. ATP + Selenate <=> Diphosphate + Adenylyl selenate (R04929, EC 2.7.7.4). Catalysed by sulfate adenylyltransferase subunit 1: IC580_11400; sulfate adenylyltransferase subunit 2: cysD (IC580_11405).
* L-Selenocystathionine => Selenohomocysteine. L-Selenocystathionine + H2O <=> Selenohomocysteine + Ammonia + Pyruvate (R04941, EC 4.4.1.13). Catalysed by cysteine-S-conjugate beta-lyase: metC (IC580_07585).
* Selenohomocysteine => L-Selenomethionine. Selenohomocysteine + 5-Methyltetrahydropteroyltri-L-glutamate <=> L-Selenomethionine + Tetrahydropteroyltri-L-glutamate (R09365, EC 2.1.1.14). Catalysed by 5-methyltetrahydropteroyltriglutamate--homocysteine methyltransferase: metE (IC580_20970).
* L-Selenomethionine => Selenomethionyl-tRNA(Met). ATP + L-Selenomethionine + tRNA(Met) <=> AMP + Diphosphate + Selenomethionyl-tRNA(Met) (R04773, EC 6.1.1.10). Catalysed by methionyl-tRNA synthetase: metG (IC580_02460).

This pathway is Selenocompound metabolism - Cupriavidus sp. ISTL7.
KEGG pathway cupr00450
Class: Metabolism > Metabolism of other amino acids
